A KEGG organism pathway
Organism: Clostridium botulinum A ATCC 19397 (Prokaryotes > Bacteria > Clostridia > Clostridium)
Derived from the reference map by orthology, which does not show that the pathway is active here.

## Genes
  CLB_3359: putative 8-oxoguanine DNA glycosylase [K03660; EC 3.2.2.-, 4.2.99.18]
  nth (CLB_0250): endonuclease III [K10773; EC 3.2.2.-, 4.2.99.18]
  CLB_1293: DNA-3-methyladenine glycosylase [K03652; EC 3.2.2.21]
  CLB_0676: conserved domain protein [K01247; EC 3.2.2.21]
  CLB_0061: uracil-DNA glycosylase family protein [K21929; EC 3.2.2.27]
  udgA (CLB_0109): uracil-DNA glycosylase [K21929; EC 3.2.2.27]
  xth (CLB_1504): exodeoxyribonuclease III [K01142; EC 3.1.11.2]
  CLB_2706: AP endonuclease, family 2 [K01151; EC 3.1.21.2]
  polA (CLB_3039): DNA polymerase I [K02335; EC 2.7.7.7]
  recJ (CLB_2705): single-stranded-DNA-specific exonuclease RecJ [K07462; EC 3.1.-.-]
  ligA (CLB_3327): DNA ligase, NAD-dependent [K01972; EC 6.5.1.2]

Name of this pathway: Base excision repair - Clostridium botulinum A ATCC 19397
KEGG pathway cba03410
Class: Genetic Information Processing > Replication and repair
